Pathway: 2-Oxocarboxylic acid metabolism - Burkholderia metallica
KEGG pathway bmec01210
Organism: Burkholderia metallica (Prokaryotes > Bacteria > Betaproteobacteria > Burkholderia)
Derived from the reference map by orthology, which does not show that the pathway is active here.
Class: Pathway map

2-Oxocarboxylic acids, also called 2-oxo acids and alpha-keto acids, are the most elementary set of metabolites that includes pyruvate (2-oxopropanoate), 2-oxobutanoate, oxaloacetate (2-oxosuccinate) and 2-oxoglutarate. This diagram illustrates the architecture of chain extension and modification reaction modules for 2-oxocarboxylic acids. The chain extension module RM001 is a tricarboxylic pathway where acetyl-CoA derived carbon is used to extend the chain length by one. The chain modification modules RM002 (including RM032) and RM033, together with a reductive amination step (RC00006 or RC00036), generate basic and branched-chain amino acids, respectively. The modification module RM030 is used in the biosynthesis of glucosinolates, a class of plant secondary metabolites, for conversion to oxime followed by addition of thio-glucose moiety. Furthermore, the chain extension from 2-oxoadipate to 2-oxosuberate is followed by coenzyme B biosynthesis in methonogenic archaea.

## Valine/isoleucine biosynthesis, pyruvate => valine / 2-oxobutanoate => isoleucine (module M00019, complete in this genome)
1) Pyruvate => (S)-2-Acetolactate. (S)-2-Acetolactate + CO2 <=> 2 Pyruvate (R00226, EC 2.2.1.6). Catalysed by acetolactate synthase I/II/III large subunit: WJ16_00690, WJ16_11775, WJ16_18560, WJ16_23060, WJ16_27975; acetolactate synthase I/III small subunit: WJ16_11770.
2) (S)-2-Acetolactate <=> 3-Hydroxy-3-methyl-2-oxobutanoic acid (R05071, EC 1.1.1.86). Catalysed by ketol-acid reductoisomerase: WJ16_11765.
3) 3-Hydroxy-3-methyl-2-oxobutanoic acid => (R)-2,3-Dihydroxy-3-methylbutanoate. (R)-2,3-Dihydroxy-3-methylbutanoate + NADP+ <=> 3-Hydroxy-3-methyl-2-oxobutanoic acid + NADPH + H+ (R04440, EC 1.1.1.86). Catalysed by ketol-acid reductoisomerase: WJ16_11765.
  Alternative to steps 2-3: (S)-2-Acetolactate => (R)-2,3-Dihydroxy-3-methylbutanoate. (R)-2,3-Dihydroxy-3-methylbutanoate + NADP+ <=> (S)-2-Acetolactate + NADPH + H+ (R04439, EC 1.1.1.86). Catalysed by ketol-acid reductoisomerase: WJ16_11765.
4) (R)-2,3-Dihydroxy-3-methylbutanoate => 3-Methyl-2-oxobutanoic acid. (R)-2,3-Dihydroxy-3-methylbutanoate <=> 3-Methyl-2-oxobutanoic acid + H2O (R04441, EC 4.2.1.9). Catalysed by dihydroxy-acid dehydratase: WJ16_12660, WJ16_24785.
5) 3-Methyl-2-oxobutanoic acid <=> L-Valine. L-Valine + 2-Oxoglutarate <=> 3-Methyl-2-oxobutanoic acid + L-Glutamate (R01214, EC 2.6.1.42). Catalysed by branched-chain amino acid aminotransferase: WJ16_13495.
6) New starting compound: 2-Oxobutanoate => (S)-2-Aceto-2-hydroxybutanoate. Pyruvate + 2-Oxobutanoate <=> (S)-2-Aceto-2-hydroxybutanoate + CO2 (R08648, EC 2.2.1.6). Catalysed by acetolactate synthase I/II/III large subunit: WJ16_00690, WJ16_11775, WJ16_18560, WJ16_23060, WJ16_27975; acetolactate synthase I/III small subunit: WJ16_11770.
7) (S)-2-Aceto-2-hydroxybutanoate <=> (R)-3-Hydroxy-3-methyl-2-oxopentanoate (R05069, EC 1.1.1.86). Catalysed by ketol-acid reductoisomerase: WJ16_11765.
8) (R)-3-Hydroxy-3-methyl-2-oxopentanoate => (R)-2,3-Dihydroxy-3-methylpentanoate. (R)-2,3-Dihydroxy-3-methylpentanoate + NADP+ <=> (R)-3-Hydroxy-3-methyl-2-oxopentanoate + NADPH + H+ (R05068, EC 1.1.1.86). Catalysed by ketol-acid reductoisomerase: WJ16_11765.
9) (R)-2,3-Dihydroxy-3-methylpentanoate => (S)-3-Methyl-2-oxopentanoic acid. (R)-2,3-Dihydroxy-3-methylpentanoate <=> (S)-3-Methyl-2-oxopentanoic acid + H2O (R05070, EC 4.2.1.9). Catalysed by dihydroxy-acid dehydratase: WJ16_12660, WJ16_24785.
10) (S)-3-Methyl-2-oxopentanoic acid <=> L-Isoleucine. L-Isoleucine + 2-Oxoglutarate <=> (S)-3-Methyl-2-oxopentanoic acid + L-Glutamate (R02199, EC 2.6.1.42). Catalysed by branched-chain amino acid aminotransferase: WJ16_13495.

## Citrate cycle, first carbon oxidation, oxaloacetate => 2-oxoglutarate (module M00010, complete in this genome)
1) Oxaloacetate + Acetyl-CoA => Citrate. Citrate + CoA <=> Acetyl-CoA + H2O + Oxaloacetate (R00351, EC 2.3.3.1, 2.3.3.5). Catalysed by citrate synthase: gltA (WJ16_23800), WJ16_27820; 2-methylcitrate synthase: WJ16_31870.
2) Citrate => Isocitrate. Citrate <=> cis-Aconitate + H2O (R01325, EC 4.2.1.3). Catalysed by aconitate hydratase 2 / 2-methylisocitrate dehydratase: WJ16_27930; aconitate hydratase A / 2-methylisocitrate dehydratase: acnA (WJ16_23745). Then: Isocitrate <=> cis-Aconitate + H2O (R01900, EC 4.2.1.3). Catalysed by aconitate hydratase 2 / 2-methylisocitrate dehydratase: WJ16_27930; aconitate hydratase A / 2-methylisocitrate dehydratase: acnA. Alternatively: Citrate <=> Isocitrate (R01324, EC 4.2.1.3). Catalysed by aconitate hydratase 2 / 2-methylisocitrate dehydratase: WJ16_27930; aconitate hydratase A / 2-methylisocitrate dehydratase: acnA.
3) Isocitrate => 2-Oxoglutarate. Isocitrate + NADP+ <=> Oxalosuccinate + NADPH + H+ (R01899, EC 1.1.1.42). Catalysed by isocitrate dehydrogenase: WJ16_12965, WJ16_12970. Then: Oxalosuccinate <=> 2-Oxoglutarate + CO2 (R00268, EC 1.1.1.42). Catalysed by isocitrate dehydrogenase: WJ16_12965, WJ16_12970. Alternatively: Isocitrate + NADP+ <=> 2-Oxoglutarate + CO2 + NADPH + H+ (R00267, EC 1.1.1.42). Catalysed by isocitrate dehydrogenase: WJ16_12965, WJ16_12970.

## Ornithine biosynthesis, glutamate => ornithine (module M00028, complete in this genome)
1) L-Glutamate => N-Acetyl-L-glutamate. Acetyl-CoA + L-Glutamate <=> CoA + N-Acetyl-L-glutamate (R00259, EC 2.3.1.1). Catalysed by glutamate N-acetyltransferase / amino-acid N-acetyltransferase: argJ (WJ16_02470); amino-acid N-acetyltransferase: WJ16_11115.
2) N-Acetyl-L-glutamate => N-Acetyl-L-glutamate 5-phosphate. ATP + N-Acetyl-L-glutamate <=> ADP + N-Acetyl-L-glutamate 5-phosphate (R02649, EC 2.7.2.8). Catalysed by acetylglutamate kinase: WJ16_15695, WJ16_21725.
3) N-Acetyl-L-glutamate 5-phosphate => N-Acetyl-L-glutamate 5-semialdehyde. N-Acetyl-L-glutamate 5-semialdehyde + Orthophosphate + NADP+ <=> N-Acetyl-L-glutamate 5-phosphate + NADPH + H+ (R03443, EC 1.2.1.38). Catalysed by N-acetyl-gamma-glutamyl-phosphate reductase: WJ16_01160, WJ16_19890.
4) N-Acetyl-L-glutamate 5-semialdehyde => N-Acetylornithine. N-Acetylornithine + 2-Oxoglutarate <=> N-Acetyl-L-glutamate 5-semialdehyde + L-Glutamate (R02283, EC 2.6.1.11). Catalysed by acetylornithine/N-succinyldiaminopimelate aminotransferase: argD (WJ16_12805).
5) N-Acetylornithine => L-Ornithine. N-Acetylornithine + H2O <=> Acetate + L-Ornithine (R00669, EC 3.5.1.16). Catalysed by acetylornithine deacetylase: WJ16_09970, WJ16_17990. Alternatively: N-Acetylornithine + L-Glutamate <=> L-Ornithine + N-Acetyl-L-glutamate (R02282, EC 2.3.1.35). Catalysed by glutamate N-acetyltransferase / amino-acid N-acetyltransferase: argJ.

## Leucine biosynthesis, 2-oxoisovalerate => 2-oxoisocaproate (module M00432, complete in this genome)
1) 3-Methyl-2-oxobutanoic acid + Acetyl-CoA => alpha-Isopropylmalate. alpha-Isopropylmalate + CoA <=> Acetyl-CoA + 3-Methyl-2-oxobutanoic acid + H2O (R01213, EC 2.3.3.13). Catalysed by 2-isopropylmalate synthase: WJ16_11750, WJ16_14330, WJ16_20695.
2) alpha-Isopropylmalate => (2R,3S)-3-Isopropylmalate. alpha-Isopropylmalate <=> 2-Isopropylmaleate + H2O (R03968, EC 4.2.1.33). Catalysed by 3-isopropylmalate/(R)-2-methylmalate dehydratase large subunit: WJ16_23850; 3-isopropylmalate/(R)-2-methylmalate dehydratase small subunit: WJ16_23860. Then: (2R,3S)-3-Isopropylmalate <=> 2-Isopropylmaleate + H2O (R04001, EC 4.2.1.33). Catalysed by 3-isopropylmalate/(R)-2-methylmalate dehydratase large subunit: WJ16_23850; 3-isopropylmalate/(R)-2-methylmalate dehydratase small subunit: WJ16_23860.
3) (2R,3S)-3-Isopropylmalate => 4-Methyl-2-oxopentanoate. (2R,3S)-3-Isopropylmalate + NAD+ <=> (2S)-2-Isopropyl-3-oxosuccinate + NADH + H+ (R04426, EC 1.1.1.85). Catalysed by 3-isopropylmalate dehydrogenase: WJ16_23865. Then: 4-Methyl-2-oxopentanoate + CO2 <=> (2S)-2-Isopropyl-3-oxosuccinate (R01652). Non-enzymatic.

## Isoleucine biosynthesis, pyruvate => 2-oxobutanoate (module M00535, partly present)
1) Pyruvate => (R)-2-Methylmalate. Reaction R07399. No gene is listed for this step.
2) (R)-2-Methylmalate => 2-Methylmaleate. (R)-2-Methylmalate <=> 2-Methylmaleate + H2O (R03896, EC 4.2.1.35). Catalysed by 3-isopropylmalate/(R)-2-methylmalate dehydratase large subunit: WJ16_23850; 3-isopropylmalate/(R)-2-methylmalate dehydratase small subunit: WJ16_23860.
3) 2-Methylmaleate => D-erythro-3-Methylmalate. 2-Methylmaleate + H2O <=> D-erythro-3-Methylmalate (R03898, EC 4.2.1.35). Catalysed by 3-isopropylmalate/(R)-2-methylmalate dehydratase large subunit: WJ16_23850; 3-isopropylmalate/(R)-2-methylmalate dehydratase small subunit: WJ16_23860.
4) D-erythro-3-Methylmalate => 2-Oxobutanoate. 2-Oxobutanoate + CO2 + NADH + H+ <=> D-erythro-3-Methylmalate + NAD+ (R00994, EC 1.1.1.85). Catalysed by 3-isopropylmalate dehydrogenase: WJ16_23865.

## Further reactions
  L-Aspartate => 4-Phospho-L-aspartate. ATP + L-Aspartate <=> ADP + 4-Phospho-L-aspartate (R00480, EC 2.7.2.4). Catalysed by aspartate kinase: WJ16_10690.
  4-Phospho-L-aspartate => L-Aspartate 4-semialdehyde. L-Aspartate 4-semialdehyde + Orthophosphate + NADP+ <=> 4-Phospho-L-aspartate + NADPH + H+ (R02291, EC 1.2.1.11). Catalysed by aspartate-semialdehyde dehydrogenase: WJ16_23870.
  2-Oxoglutarate <=> L-Glutamate. L-Alanine + 2-Oxoglutarate <=> Pyruvate + L-Glutamate (R00258, EC 2.6.1.2). Catalysed by alanine-synthesizing transaminase: WJ16_09505.
  Links 2-Oxoglutarate + L-Phenylalanine and L-Glutamate + Phenylpyruvate. L-Phenylalanine + 2-Oxoglutarate <=> Phenylpyruvate + L-Glutamate (R00694, EC 2.6.1.1). Catalysed by aspartate aminotransferase: WJ16_18635.
  Links 2-Oxoglutarate + L-Tyrosine and L-Glutamate + 3-(4-Hydroxyphenyl)pyruvate. L-Tyrosine + 2-Oxoglutarate <=> 3-(4-Hydroxyphenyl)pyruvate + L-Glutamate (R00734, EC 2.6.1.1). Catalysed by aspartate aminotransferase: WJ16_18635.
  2-Oxoglutarate => Succinyl-CoA. 2-Oxoglutarate + CoA + NAD+ <=> Succinyl-CoA + CO2 + NADH + H+ (R08549, EC 1.2.1.105). Catalysed by 2-oxoglutarate dehydrogenase E1 component: sucA (WJ16_07295); dihydrolipoyl dehydrogenase: WJ16_05855, WJ16_07305, WJ16_11010; 2-oxoglutarate dehydrogenase E2 component (dihydrolipoamide succinyltransferase): WJ16_07300.
  2-Oxoadipate => Glutaryl-CoA. 2-Oxoadipate + CoA + NAD+ <=> Glutaryl-CoA + CO2 + NADH + H+ (R01933, EC 1.2.1.-). Catalysed by dihydrolipoyl dehydrogenase: WJ16_05855, WJ16_07305, WJ16_11010; 2-oxoglutarate dehydrogenase E2 component (dihydrolipoamide succinyltransferase): WJ16_07300.
  2-Oxoadipate <=> L-2-Aminoadipate. L-2-Aminoadipate + 2-Oxoglutarate <=> 2-Oxoadipate + L-Glutamate (R01939, EC 2.6.1.39). Catalysed by 2-aminoadipate transaminase: WJ16_12195, WJ16_21645.
  Pyruvate => Acetyl-CoA. Pyruvate + CoA + NAD+ <=> Acetyl-CoA + CO2 + NADH + H+ (R00209, EC 1.2.1.104). Catalysed by pyruvate dehydrogenase E1 component: aceE (WJ16_11020); dihydrolipoyl dehydrogenase: WJ16_05855, WJ16_07305, WJ16_11010; pyruvate dehydrogenase E2 component (dihydrolipoyllysine-residue acetyltransferase): WJ16_09415, WJ16_11015.
  3-Methyl-2-oxobutanoic acid => 2-Methylpropanoyl-CoA. 3-Methyl-2-oxobutanoic acid + CoA + NAD+ <=> 2-Methylpropanoyl-CoA + CO2 + NADH + H+ (R01210, EC 1.2.1.25). Catalysed by 2-oxoisovalerate dehydrogenase E1 component subunit alpha: WJ16_05840; 2-oxoisovalerate dehydrogenase E1 component subunit beta: WJ16_05845; dihydrolipoyl dehydrogenase: WJ16_05855, WJ16_07305, WJ16_11010; 2-oxoisovalerate dehydrogenase E2 component (dihydrolipoyl transacylase): WJ16_05850.
  2-Oxobutanoate <=> (S)-2-Aminobutanoate. (S)-2-Aminobutanoate + 2-Oxoglutarate <=> 2-Oxobutanoate + L-Glutamate (R10991, EC 2.6.1.42). Catalysed by branched-chain amino acid aminotransferase: WJ16_13495.
  (S)-3-Methyl-2-oxopentanoic acid => (S)-2-Methylbutanoyl-CoA. (S)-3-Methyl-2-oxopentanoic acid + CoA + NAD+ <=> (S)-2-Methylbutanoyl-CoA + CO2 + NADH + H+ (R03171, EC 1.2.1.25). Catalysed by 2-oxoisovalerate dehydrogenase E1 component subunit alpha: WJ16_05840; 2-oxoisovalerate dehydrogenase E1 component subunit beta: WJ16_05845; dihydrolipoyl dehydrogenase: WJ16_05855, WJ16_07305, WJ16_11010; 2-oxoisovalerate dehydrogenase E2 component (dihydrolipoyl transacylase): WJ16_05850.
  Oxaloacetate <=> L-Aspartate. L-Aspartate + 2-Oxoglutarate <=> Oxaloacetate + L-Glutamate (R00355, EC 2.6.1.1). Catalysed by aspartate aminotransferase: WJ16_18635.
  alpha-Isopropylmalate => (2R,3S)-3-Isopropylmalate. (2R,3S)-3-Isopropylmalate <=> alpha-Isopropylmalate (R10170, EC 4.2.1.33). Catalysed by 3-isopropylmalate/(R)-2-methylmalate dehydratase large subunit: WJ16_23850; 3-isopropylmalate/(R)-2-methylmalate dehydratase small subunit: WJ16_23860.
  (2R,3S)-3-Isopropylmalate => 4-Methyl-2-oxopentanoate. (2R,3S)-3-Isopropylmalate + NAD+ <=> 4-Methyl-2-oxopentanoate + CO2 + NADH + H+ (R10052, EC 1.1.1.85). Catalysed by 3-isopropylmalate dehydrogenase: WJ16_23865.
  4-Methyl-2-oxopentanoate <=> L-Leucine. L-Leucine + 2-Oxoglutarate <=> 4-Methyl-2-oxopentanoate + L-Glutamate (R01090, EC 2.6.1.42). Catalysed by branched-chain amino acid aminotransferase: WJ16_13495.
  4-Methyl-2-oxopentanoate => 3-Methylbutanoyl-CoA. 4-Methyl-2-oxopentanoate + CoA + NAD+ <=> 3-Methylbutanoyl-CoA + CO2 + NADH + H+ (R01651, EC 1.2.1.25). Catalysed by 2-oxoisovalerate dehydrogenase E1 component subunit alpha: WJ16_05840; 2-oxoisovalerate dehydrogenase E1 component subunit beta: WJ16_05845; dihydrolipoyl dehydrogenase: WJ16_05855, WJ16_07305, WJ16_11010; 2-oxoisovalerate dehydrogenase E2 component (dihydrolipoyl transacylase): WJ16_05850.
  L-Alanine <=> Pyruvate. L-Alanine + Glyoxylate <=> Pyruvate + Glycine (R00369, EC 2.6.1.-). Catalysed by 2-aminoadipate transaminase: WJ16_12195, WJ16_21645.
  2-(2'-Methylthio)ethylmalic acid <=> 3-(2'-Methylthio)ethylmalic acid (R08620, EC 4.2.1.170). Catalysed by 3-isopropylmalate/(R)-2-methylmalate dehydratase large subunit: WJ16_23850.
  Links 2-Oxo-5-methylthiopentanoic acid and Homomethionine. 2-Oxo-5-methylthiopentanoic acid + L-Amino acid <=> Homomethionine + 2-Oxo acid (R08622, EC 2.6.1.-). Catalysed by branched-chain amino acid aminotransferase: WJ16_13495.
  2-(3'-Methylthio)propylmalic acid <=> 3-(3'-Methylthio)propylmalic acid (R08624, EC 4.2.1.170). Catalysed by 3-isopropylmalate/(R)-2-methylmalate dehydratase large subunit: WJ16_23850.
  Links 2-Oxo-6-methylthiohexanoic acid and Dihomomethionine. 2-Oxo-6-methylthiohexanoic acid + L-Amino acid <=> Dihomomethionine + 2-Oxo acid (R08626, EC 2.6.1.-). Catalysed by branched-chain amino acid aminotransferase: WJ16_13495.
  2-(4'-Methylthio)butylmalic acid <=> 3-(4'-Methylthio)butylmalic acid (R08628, EC 4.2.1.170). Catalysed by 3-isopropylmalate/(R)-2-methylmalate dehydratase large subunit: WJ16_23850.
  2-(5'-Methylthio)pentylmalic acid <=> 3-(5'-Methylthio)pentylmalic acid (R08634, EC 4.2.1.170). Catalysed by 3-isopropylmalate/(R)-2-methylmalate dehydratase large subunit: WJ16_23850.
  2-(6'-Methylthio)hexylmalic acid <=> 3-(6'-Methylthio)hexylmalic acid (R08641, EC 4.2.1.170). Catalysed by 3-isopropylmalate/(R)-2-methylmalate dehydratase large subunit: WJ16_23850.
  2-(7'-Methylthio)heptylmalic acid <=> 3-(7'-Methylthio)heptylmalic acid (R08645, EC 4.2.1.170). Catalysed by 3-isopropylmalate/(R)-2-methylmalate dehydratase large subunit: WJ16_23850.

## Modules complete in this genome
  Valine/isoleucine biosynthesis, pyruvate => valine / 2-oxobutanoate => isoleucine (M00019)
  Ornithine biosynthesis, glutamate => ornithine (M00028)
  Citrate cycle, first carbon oxidation, oxaloacetate => 2-oxoglutarate (M00010)
  Citrate cycle, second carbon oxidation, 2-oxoglutarate => oxaloacetate (M00011)
  Leucine biosynthesis, 2-oxoisovalerate => 2-oxoisocaproate (M00432)
  Pyruvate oxidation, pyruvate => acetyl-CoA (M00307)

## Related pathways
  Citrate cycle (TCA cycle); Arginine biosynthesis; Alanine, aspartate and glutamate metabolism; Glycine, serine and threonine metabolism; Cysteine and methionine metabolism; Valine, leucine and isoleucine biosynthesis; Lysine biosynthesis; Lysine degradation; Pyruvate metabolism; Propanoate metabolism; Methane metabolism
